One subsystem of ec042 (PaulineGHG/aucomana), a genome-scale metabolic model of an organism or community that the file does not name: 4 reactions and 4 genes.

1. serine acetyltransferase
   L-serine + acetyl-CoA → O-acetyl-L-serine + CoA  (cytosol)
   Genes: EC042_3917

2. cysteine synthase B
   O-acetyl-L-serine + thiosulfate ⇌ H+ + S-sulfo-L-cysteine + acetate  (cytosol)
   Genes: EC042_2630

3. RXN-18586
   a glutaredoxin dithiol + S-sulfo-L-cysteine → L-cysteine + sulfite + an oxidized glutaredoxin + H+  (cytosol)
   Genes: (EC042_0940) or (EC042_1234)

4. glutaredoxin reductase (glutathione)
   an oxidized glutaredoxin + 2 glutathione → glutathione disulfide + a glutaredoxin dithiol  (cytosol)

Subsystem: L-cysteine biosynthesis VII (from S-sulfo-L-cysteine)